One subsystem of Path2Models BMID000000142571, a genome-scale metabolic model of Chlamydia trachomatis F/SotonF3: 17 reactions and 18 genes.
The model assigns no subsystems; reactions are grouped by the KEGG pathway of their KEGG reaction, so a group may be only a fragment of its pathway. Arrows are two-way because the pipeline did not curate directions.

1. L-serine hydro-lyase [adding 1-C-(indol-3-yl)glycerol 3-phosphate; L-tryptophan and glyceraldehyde-3-phosphate-forming], EC 4.2.1.20
   H2O + D-glyceraldehyde 3-phosphate + L-tryptophan zwitterion <-> L-serine + (1S,2R)-1-C-(indol-3-yl)glycerol 3-phosphate(2-)  (intracellular)
   Genes: SOTONF3_00172 or SOTONF3_00173 or MetaCyc_GJU4_176_MONOMER
   KEGG R02722

2. (1S,2R)-1-C-(indol-3-yl)glycerol 3-phosphate D-glyceraldehyde-3-phosphate-lyase, EC 4.1.2.8, 4.2.1.20
   indole + D-glyceraldehyde 3-phosphate <-> (1S,2R)-1-C-(indol-3-yl)glycerol 3-phosphate(2-)  (intracellular)
   Genes: SOTONF3_00173 or MetaCyc_GJU4_176_MONOMER
   KEGG R02340

3. 1-(2-Carboxyphenylamino)-1-deoxy-D-ribulose-5-phosphate carboxy-lyase(cyclizing), EC 4.1.1.48
   H(+) + 1-(2-carboxylatophenylamino)-1-deoxy-D-ribulose 5-phosphate(3-) <-> CO(2) + H2O + (1S,2R)-1-C-(indol-3-yl)glycerol 3-phosphate(2-)  (intracellular)
   Genes: MetaCyc_GJU4_345_MONOMER
   KEGG R03508

4. L-serine hydro-lyase (adding indole; L-tryptophan-forming), EC 4.2.1.122, 4.2.1.20
   H2O + L-tryptophan zwitterion <-> indole + L-serine  (intracellular)
   Genes: SOTONF3_00172 or SOTONF3_00173 or MetaCyc_GJU4_176_MONOMER
   KEGG R00674

5. Phosphoenolpyruvate:D-erythrose-4-phosphate C-(1-carboxyvinyl)transferase (phosphate hydrolysing, 2-carboxy-2-oxoethyl-forming), EC 2.5.1.54, 4.1.2.15
   H2O + D-erythrose 4-phosphate(2-) + phosphoenolpyruvate <-> 7-phospho-2-dehydro-3-deoxy-D-arabino-heptonate + phosphate  (intracellular)
   Genes: SOTONF3_00401 or MetaCyc_GJU4_403_MONOMER
   KEGG R01826

6. 2-Dehydro-3-deoxy-D-arabino-heptonate 7-phosphate phosphate-lyase (cyclyzing), EC 4.2.3.4, 4.6.1.3
   (-)-3-dehydroquinate + phosphate <-> 7-phospho-2-dehydro-3-deoxy-D-arabino-heptonate  (intracellular)
   Genes: SOTONF3_00388 or MetaCyc_GJU4_390_MONOMER
   KEGG R03083

7. Phosphoenolpyruvate:3-phosphoshikimate 5-O-(1-carboxyvinyl)-transferase, EC 2.5.1.19
   3-phosphoshikimate + phosphoenolpyruvate <-> 5-O-(1-carboxylatovinyl)-3-phosphonatoshikimate + phosphate  (intracellular)
   Genes: SOTONF3_00385 or MetaCyc_GJU4_387_MONOMER
   KEGG R03460

8. 5-O-(1-Carboxyvinyl)-3-phosphoshikimate phosphate-lyase (chorismate-forming), EC 4.2.3.5
   chorismate(2-) + phosphate <-> 5-O-(1-carboxylatovinyl)-3-phosphonatoshikimate  (intracellular)
   Genes: SOTONF3_00387 or MetaCyc_GJU4_389_MONOMER
   KEGG R01714

9. ATP:shikimate 3-phosphotransferase, EC 2.7.1.71
   H(+) + 3-phosphoshikimate + ADP <-> ATP + shikimate  (intracellular)
   Genes: SOTONF3_00386 or MetaCyc_GJU4_388_MONOMER
   KEGG R02412

10. Shikimate:NADP+ 3-oxidoreductase, EC 1.1.1.25, 1.1.1.282
   H(+) + NADPH + 3-Dehydroshikimate <-> NADP(+) + shikimate  (intracellular)
   Genes: SOTONF3_00389 or MetaCyc_GJU4_391_MONOMER
   KEGG R02413

11. Shikimate:pyrroloquinoline-quinone 3-oxidoreductase, EC 1.1.5.8, 1.1.99.25
   3-Dehydroshikimate + pyrroloquinoline quinol(3-) <-> pyrroloquinoline quinone + shikimate  (intracellular)
   Genes: SOTONF3_00389
   KEGG R02415

12. shikimate:NAD+ 3-oxidoreductase, EC 1.1.1.-, 1.1.1.25, 1.1.1.282
   H(+) + NADH(2-) + 3-Dehydroshikimate <-> shikimate + NAD(+)  (intracellular)
   Genes: SOTONF3_00389
   KEGG R06847

13. 3-Dehydroquinate hydro-lyase, EC 4.2.1.10
   H2O + 3-Dehydroshikimate <-> (-)-3-dehydroquinate  (intracellular)
   Genes: SOTONF3_00389 or MetaCyc_GJU4_391_MONOMER
   KEGG R03084

14. N-(5-Phospho-D-ribosyl)anthranilate:pyrophosphate phosphoribosyl-transferase, EC 2.4.2.18
   anthranilate + 5-phosphoribosyl diphosphate <-> diphosphate(3-) + N-(5-phosphonato-beta-D-ribosyl)anthranilate  (intracellular)
   KEGG R01073

15. N-(5-Phospho-beta-D-ribosyl)anthranilate ketol-isomerase, EC 5.3.1.24
   N-(5-phosphonato-beta-D-ribosyl)anthranilate <-> 1-(2-carboxylatophenylamino)-1-deoxy-D-ribulose 5-phosphate(3-)  (intracellular)
   Genes: SOTONF3_00342 or MetaCyc_GJU4_345_MONOMER
   KEGG R03509

16. L-Phenylalanine:2-oxoglutarate aminotransferase, EC 2.6.1.1, 2.6.1.24, 2.6.1.42, 2.6.1.5, 2.6.1.57, 2.6.1.58, 2.6.1.60, 2.6.1.7, 2.6.1.9
   2-oxoglutarate + L-phenylalanine <-> keto-phenylpyruvate + L-glutamate  (intracellular)
   Genes: MetaCyc_GJU4_672_MONOMER
   KEGG R00694

17. Chorismate pyruvate-lyase (amino-accepting), EC 4.1.3.27
   H(+) + anthranilate + pyruvate + L-glutamate <-> chorismate(2-) + L-glutamine zwitterion  (intracellular)
   KEGG R00986

Subsystem: Phenylalanine, tyrosine and tryptophan biosynthesis